Transport, Inner Membrane in Escherichia coli str. K-12 substr. MG1655 (part 1 of 2)
Subsystem of eciML1515_batch (ecModels, model), a genome-scale metabolic model of Escherichia coli str. K-12 substr. MG1655. It holds 333 reactions and 161 genes.
The model file names no subsystems; reactions are grouped by the subsystem or pathway that their identifiers have in BiGG, VMH, KEGG or MetaCyc, so a group may be only a fragment of its pathway.

reaction | equation | compartment | EC | gene rule | PMID
NMNt7pp: NMN transport via NMN glycohydrolase (periplasm) | NMN [periplasm] + H2O [cytosol] -> Alpha-D-Ribose 5-phosphate [cytosol] + H+ [cytosol] + Nicotinamide [cytosol] | several | 3.2.2.14 | - | -
XYLt2pp: D-xylose transport in via proton symport (periplasm) | H+ [periplasm] + D-Xylose [periplasm] -> H+ [cytosol] + D-Xylose [cytosol] | several | - | xylE [b4031] | -
XYLUt2pp: L-xylulose transport in via proton symport (periplasm) | H+ [periplasm] + L-Xylulose [periplasm] -> H+ [cytosol] + L-Xylulose [cytosol] | several | - | yiaM [b3577] and yiaN [b3578] and yiaO [b3579] | -
ACNAMt2pp: N-acetylneuraminate proton symport (periplasm) | N-Acetylneuraminate [periplasm] + H+ [periplasm] -> H+ [cytosol] + N-Acetylneuraminate [cytosol] | several | - | nanT [b3224] | -
DAPabcpp: M-diaminopimelic acid ABC transport (periplasm) | ATP [cytosol] + Meso-2,6-Diaminoheptanedioate [periplasm] + H2O [cytosol] -> H+ [cytosol] + ADP [cytosol] + Phosphate [cytosol] + Meso-2,6-Diaminoheptanedioate [cytosol] | several | - | - | -
CO2tpp: CO2 transporter via diffusion (periplasm) | CO2 [periplasm] -> CO2 [cytosol] | several | - | none (spontaneous) | -
NACtpp: Nicotinic acid uptake (periplasm) | Nicotinate [periplasm] -> Nicotinate [cytosol] | several | - | - | -
DGSNt2pp: Deoxyguanosine transport in via proton symport (periplasm) | H+ [periplasm] + Deoxyguanosine [periplasm] -> H+ [cytosol] + Deoxyguanosine [cytosol] | several | - | nupG [b2964] | -
DINSt2pp: Deoxyinosine transport in via proton symport (periplasm) | Deoxyinosine [periplasm] + H+ [periplasm] -> H+ [cytosol] + Deoxyinosine [cytosol] | several | - | nupG [b2964] | -
DURIt2pp: Deoxyuridine transport in via proton symport (periplasm) | H+ [periplasm] + Deoxyuridine [periplasm] -> Deoxyuridine [cytosol] + H+ [cytosol] | several | - | nupC [b2393] or nupG [b2964] | -
GALt2pp: D-galactose transport in via proton symport (periplasm) | H+ [periplasm] + D-Galactose [periplasm] -> H+ [cytosol] + D-Galactose [cytosol] | several | - | galP [b2943] | -
CSNt2pp: Cytosine transport in via proton symport (periplasm) | H+ [periplasm] + Cytosine [periplasm] -> H+ [cytosol] + Cytosine [cytosol] | several | - | codB [b0336] | -
CYNTt2pp: Cyanate transport via proton symport (periplasm) | H+ [periplasm] + Cyanate [periplasm] -> H+ [cytosol] + Cyanate [cytosol] | several | - | cynX [b0341] | -
DADNt2pp: Deoxyadenosine transport in via proton symport (periplasm) | H+ [periplasm] + Deoxyadenosine [periplasm] -> H+ [cytosol] + Deoxyadenosine [cytosol] | several | - | nupC [b2393] or nupG [b2964] | -
DCYTt2pp: Deoxycytidine transport in via proton symport (periplasm) | Deoxycytidine [periplasm] + H+ [periplasm] -> H+ [cytosol] + Deoxycytidine [cytosol] | several | - | nupC [b2393] or nupG [b2964] | -
CYSabc2pp: L-cysteine export via ABC system (cytoplasm to periplasm) | L-Cysteine [cytosol] + ATP [cytosol] + H2O [cytosol] -> H+ [cytosol] + ADP [cytosol] + Phosphate [cytosol] + L-Cysteine [periplasm] | several | 3.6.3.21 | cydD [b0887] and cydC [b0886] | -
FEENTERtpp: Enterochelin transport (secretion) | H+ [periplasm] + Enterochelin [cytosol] -> H+ [cytosol] + Enterochelin [periplasm] | several | - | entS [b0591] | -
METSOX1abcpp: L-methionine S-oxide transport via ABC system (periplasm) | ATP [cytosol] + L-Methionine Sulfoxide [periplasm] + H2O [cytosol] -> H+ [cytosol] + ADP [cytosol] + Phosphate [cytosol] + L-Methionine Sulfoxide [cytosol] | several | - | - | -
LIPOt2pp: Lipoate transport via proton symport (periplasm) | H+ [periplasm] + Lipoate [periplasm] -> H+ [cytosol] + Lipoate [cytosol] | several | - | - | -
INOSTt4pp: Na+/myo-inositol symporter (periplasm) | Sodium [periplasm] + Myo-Inositol [periplasm] -> Myo-Inositol [cytosol] + Sodium [cytosol] | several | - | yidK [b3679] | -
METSOX2abcpp: L-methionine R-oxide transport via ABC system (periplasm) | ATP [cytosol] + L-methionine-R-sulfoxide [periplasm] + H2O [cytosol] -> H+ [cytosol] + ADP [cytosol] + Phosphate [cytosol] + L-methionine-R-sulfoxide [cytosol] | several | - | - | -
SKMt2pp: Shikimate transport in via proton symport (periplasm) | H+ [periplasm] + Shikimate [periplasm] -> H+ [cytosol] + Shikimate [cytosol] | several | - | shiA [b1981] | -
MAN6Pt6_2pp: Mannose-6-phosphate transport via phosphate antiport (periplasm) | D-Mannose 6-phosphate [periplasm] + 2 Phosphate [cytosol] -> D-Mannose 6-phosphate [cytosol] + 2 Phosphate [periplasm] | several | - | uhpT [b3666] | -
RMNtpp: L-rhamnose transport via proton symport (periplasm) | H+ [periplasm] + L-Rhamnose [periplasm] -> H+ [cytosol] + L-Rhamnose [cytosol] | several | - | rhaT [b3907] | -
NMNPtpp: NMN permease (periplasm) | NMN [periplasm] -> NMN [cytosol] | several | - | pnuC [b0751] | -
PNTOt4pp: Pantothenate sodium symporter (periplasm) | (R)-Pantothenate [periplasm] + Sodium [periplasm] -> (R)-Pantothenate [cytosol] + Sodium [cytosol] | several | - | panF [b3258] | -
LYXt2pp: L-Lyxose transport via proton symport (periplasm) | H+ [periplasm] + L-Lyxose [periplasm] -> L-Lyxose [cytosol] + H+ [cytosol] | several | - | rhaT [b3907] | -
GLYC3Pt6pp: Glycerol-3-phosphate : phosphate antiporter (periplasm) | Phosphate [cytosol] + Glycerol 3-phosphate [periplasm] -> Glycerol 3-phosphate [cytosol] + Phosphate [periplasm] | several | - | glpT [b2240] | -
MMETt2pp: S-methylmethionine permease (periplasm) | H+ [periplasm] + S-Methyl-L-methionine [periplasm] -> H+ [cytosol] + S-Methyl-L-methionine [cytosol] | several | - | mmuP [b0260] | -
H2Otpp: H2O transport via diffusion (periplasm) | H2O [periplasm] -> H2O [cytosol] | several | - | aqpZ [b0875] (can also be spontaneous) | -
GLCt2pp: D-glucose transport in via proton symport (periplasm) | H+ [periplasm] + D-Glucose [periplasm] -> H+ [cytosol] + D-Glucose [cytosol] | several | - | galP [b2943] | -
ASO3t8pp: Arsenite efflux via ATP hydrolysis (periplasm) | Arsenite [cytosol] + ATP [cytosol] + H2O [cytosol] -> H+ [cytosol] + ADP [cytosol] + Phosphate [cytosol] + Arsenite [periplasm] | several | 3.6.3.16 | arsB [b3502] | -
H2St1pp: H2s transport (periplasm) | Hydrogen sulfide [cytosol] -> Hydrogen sulfide [periplasm] | several | - | none (spontaneous) | -
CYSDabcpp: D-cysteine uptake via ABC system (periplasm) | ATP [cytosol] + H2O [cytosol] + D-Cysteine [periplasm] -> H+ [cytosol] + ADP [cytosol] + Phosphate [cytosol] + D-Cysteine [cytosol] | several | - | - | -
HOMt2pp: L-homoserineserine efflux via proton symport | H+ [periplasm] + L-Homoserine [cytosol] -> H+ [cytosol] + L-Homoserine [periplasm] | several | - | rhtA [b0813] or rhtB [b3824] | -
CYStpp: L-cysteine export via facilitated transport | L-Cysteine [cytosol] -> L-Cysteine [periplasm] | several | - | eamB [b2578] or eamA [b1533] | -
ACSERtpp: O-Acetyl-L-serine export via facilitated transport | O-Acetyl-L-serine [cytosol] -> O-Acetyl-L-serine [periplasm] | several | - | eamB [b2578] or eamA [b1533] | -
2AGPE120tipp: 2-Acyl-sn-glycero-3-phosphoethanolamine (n-C12:0) transporter via facilitated diffusion (periplasm) | 2-Acyl-sn-glycero-3-phosphoethanolamine (n-C12:0) [periplasm] -> 2-Acyl-sn-glycero-3-phosphoethanolamine (n-C12:0) [cytosol] | several | - | lplT [b2835] | -
2AGPA120tipp: 2-Acyl-sn-glycero-3-phosphatidate (n-C12:0) transporter via facilitated diffusion (periplasm) | 2-dodecanoyl-sn-glycerol 3-phosphate [periplasm] -> 2-dodecanoyl-sn-glycerol 3-phosphate [cytosol] | several | - | lplT [b2835] | -
2AGPG180tipp: 2-Acyl-sn-glycero-3-phosphoglycerol (n-C18:0) transporter via facilitated diffusion (periplasm) | 2-Acyl-sn-glycero-3-phosphoglycerol (n-C18:0) [periplasm] -> 2-Acyl-sn-glycero-3-phosphoglycerol (n-C18:0) [cytosol] | several | - | lplT [b2835] | -
2AGPG141tipp: 2-Acyl-sn-glycero-3-phosphoglycerol (n-C14:1) transporter via facilitated diffusion (periplasm) | 2-Acyl-sn-glycero-3-phosphoglycerol (n-C14:1) [periplasm] -> 2-Acyl-sn-glycero-3-phosphoglycerol (n-C14:1) [cytosol] | several | - | lplT [b2835] | -
2AGPG161tipp: 2-Acyl-sn-glycero-3-phosphoglycerol (n-C16:1) transporter via facilitated diffusion (periplasm) | 2-Acyl-sn-glycero-3-phosphoglycerol (n-C16:1) [periplasm] -> 2-Acyl-sn-glycero-3-phosphoglycerol (n-C16:1) [cytosol] | several | - | lplT [b2835] | -
2AGPG181tipp: 2-Acyl-sn-glycero-3-phosphoglycerol (n-C18:1) transporter via facilitated diffusion (periplasm) | 2-Acyl-sn-glycero-3-phosphoglycerol (n-C18:1) [periplasm] -> 2-Acyl-sn-glycero-3-phosphoglycerol (n-C18:1) [cytosol] | several | - | lplT [b2835] | -
ALAALAabcpp: D-alanyl-D-alanine (DalaDala) transport via ABC system (periplasm) | D-Alanyl-D-alanine [periplasm] + ATP [cytosol] + H2O [cytosol] -> H+ [cytosol] + ADP [cytosol] + Phosphate [cytosol] + D-Alanyl-D-alanine [cytosol] | several | - | (dppA [b3544] and dppC [b3542] and dppB [b3543] and dppF [b3540] and dppD [b3541]) or (ddpA [b1487] and ddpB [b1486] and ddpF [b1483] and ddpC [b1485] and ddpD [b1484]) | -
12DGR141tipp: 1,2 diacylglycerol transport via flipping (periplasm to cytoplasm, n-C14:1) | 1,2-Diacyl-sn-glycerol (ditetradec-7-enoyl, n-C14:1) [periplasm] -> 1,2-Diacyl-sn-glycerol (ditetradec-7-enoyl, n-C14:1) [cytosol] | several | - | - | -
PROGLYabcpp: L-Prolinylglycine (Pro-Gly) transport via ABC system (periplasm) | ATP [cytosol] + L-Prolinylglycine [periplasm] + H2O [cytosol] -> L-Prolinylglycine [cytosol] + H+ [cytosol] + ADP [cytosol] + Phosphate [cytosol] | several | - | dppA [b3544] and dppC [b3542] and dppF [b3540] and dppD [b3541] and dppB [b3543] | -
2AGPG140tipp: 2-Acyl-sn-glycero-3-phosphoglycerol (n-C14:0) transporter via facilitated diffusion (periplasm) | 2-Acyl-sn-glycero-3-phosphoglycerol (n-C14:0) [periplasm] -> 2-Acyl-sn-glycero-3-phosphoglycerol (n-C14:0) [cytosol] | several | - | lplT [b2835] | -
2AGPG160tipp: 2-Acyl-sn-glycero-3-phosphoglycerol (n-C16:0) transporter via facilitated diffusion (periplasm) | 2-Acyl-sn-glycero-3-phosphoglycerol (n-C16:0) [periplasm] -> 2-Acyl-sn-glycero-3-phosphoglycerol (n-C16:0) [cytosol] | several | - | lplT [b2835] | -
G6Pt6_2pp: Glucose-6-phosphate transport via phosphate antiport (periplasm) | D-Glucose 6-phosphate [periplasm] + 2 Phosphate [cytosol] -> D-Glucose 6-phosphate [cytosol] + 2 Phosphate [periplasm] | several | - | uhpT [b3666] | -
F6Pt6_2pp: Fructose-6-phosphate transport via phosphate antiport (periplasm) | 2 Phosphate [cytosol] + D-Fructose 6-phosphate [periplasm] -> D-Fructose 6-phosphate [cytosol] + 2 Phosphate [periplasm] | several | - | uhpT [b3666] | -
GAM6Pt6_2pp: D-Glucosamine 6-phosphate transport via phosphate antiport (periplasm) | 2 Phosphate [cytosol] + D-Glucosamine 6-phosphate [periplasm] -> D-Glucosamine 6-phosphate [cytosol] + 2 Phosphate [periplasm] | several | - | uhpT [b3666] | -
12DGR140tipp: 1,2 diacylglycerol transport via flipping (periplasm to cytoplasm, n-C14:0) | 1,2-Diacyl-sn-glycerol (ditetradecanoyl, n-C14:0) [periplasm] -> 1,2-Diacyl-sn-glycerol (ditetradecanoyl, n-C14:0) [cytosol] | several | - | - | -
12DGR160tipp: 1,2 diacylglycerol transport via flipping (periplasm to cytoplasm, n-C16:0) | 1,2-Diacyl-sn-glycerol (dihexadecanoyl, n-C16:0) [periplasm] -> 1,2-Diacyl-sn-glycerol (dihexadecanoyl, n-C16:0) [cytosol] | several | - | - | -
12DGR180tipp: 1,2 diacylglycerol transport via flipping (periplasm to cytoplasm, n-C18:0) | 1,2-Diacyl-sn-glycerol (dioctadecanoyl, n-C18:0) [periplasm] -> 1,2-Diacyl-sn-glycerol (dioctadecanoyl, n-C18:0) [cytosol] | several | - | - | -
12DGR120tipp: 1,2 diacylglycerol transport via flipping (periplasm to cytoplasm, n-C12:0) | 1,2-Diacyl-sn-glycerol (didodecanoyl, n-C12:0) [periplasm] -> 1,2-Diacyl-sn-glycerol (didodecanoyl, n-C12:0) [cytosol] | several | - | - | -
2AGPE140tipp: 2-Acyl-sn-glycero-3-phosphoethanolamine (n-C14:0) transporter via facilitated diffusion (periplasm) | 2-Acyl-sn-glycero-3-phosphoethanolamine (n-C14:0) [periplasm] -> 2-Acyl-sn-glycero-3-phosphoethanolamine (n-C14:0) [cytosol] | several | - | lplT [b2835] | -
2AGPE160tipp: 2-Acyl-sn-glycero-3-phosphoethanolamine (n-C16:0) transporter via facilitated diffusion (periplasm) | 2-Acyl-sn-glycero-3-phosphoethanolamine (n-C16:0) [periplasm] -> 2-Acyl-sn-glycero-3-phosphoethanolamine (n-C16:0) [cytosol] | several | - | lplT [b2835] | -
2AGPE180tipp: 2-Acyl-sn-glycero-3-phosphoethanolamine (n-C18:0) transporter via facilitated diffusion (periplasm) | 2-Acyl-sn-glycero-3-phosphoethanolamine (n-C18:0) [periplasm] -> 2-Acyl-sn-glycero-3-phosphoethanolamine (n-C18:0) [cytosol] | several | - | lplT [b2835] | -
2AGPE141tipp: 2-Acyl-sn-glycero-3-phosphoethanolamine (n-C14:1) transporter via facilitated diffusion (periplasm) | 2-Acyl-sn-glycero-3-phosphoethanolamine (n-C14:1) [periplasm] -> 2-Acyl-sn-glycero-3-phosphoethanolamine (n-C14:1) [cytosol] | several | - | lplT [b2835] | -
2AGPE161tipp: 2-Acyl-sn-glycero-3-phosphoethanolamine (n-C16:1) transporter via facilitated diffusion (periplasm) | 2-Acyl-sn-glycero-3-phosphoethanolamine (n-C16:1) [periplasm] -> 2-Acyl-sn-glycero-3-phosphoethanolamine (n-C16:1) [cytosol] | several | - | lplT [b2835] | -
2AGPA161tipp: 2-Acyl-sn-glycero-3-phosphatidate (n-C16:1) transporter via facilitated diffusion (periplasm) | 2-hexadec-9-enoyl-sn-glycerol 3-phosphate [periplasm] -> 2-hexadec-9-enoyl-sn-glycerol 3-phosphate [cytosol] | several | - | lplT [b2835] | -
2AGPA181tipp: 2-Acyl-sn-glycero-3-phosphatidate (n-C18:1) transporter via facilitated diffusion (periplasm) | 2-octadec-11-enoyl-sn-glycerol 3-phosphate [periplasm] -> 2-octadec-11-enoyl-sn-glycerol 3-phosphate [cytosol] | several | - | lplT [b2835] | -
2AGPG120tipp: 2-Acyl-sn-glycero-3-phosphoglycerol (n-C12:0) transporter via facilitated diffusion (periplasm) | 2-Acyl-sn-glycero-3-phosphoglycerol (n-C12:0) [periplasm] -> 2-Acyl-sn-glycero-3-phosphoglycerol (n-C12:0) [cytosol] | several | - | lplT [b2835] | -
CGLYabcpp: L-Cysteinylglycine (Cys-Gly) transport via ABC system (periplasm) | ATP [cytosol] + Cys Gly [periplasm] + H2O [cytosol] -> H+ [cytosol] + Cys Gly [cytosol] + ADP [cytosol] + Phosphate [cytosol] | several | - | dppA [b3544] and dppC [b3542] and dppB [b3543] and dppF [b3540] and dppD [b3541] | -
2AGPE181tipp: 2-Acyl-sn-glycero-3-phosphoethanolamine (n-C18:1) transporter via facilitated diffusion (periplasm) | 2-Acyl-sn-glycero-3-phosphoethanolamine (n-C18:1) [periplasm] -> 2-Acyl-sn-glycero-3-phosphoethanolamine (n-C18:1) [cytosol] | several | - | lplT [b2835] | -
2AGPA140tipp: 2-Acyl-sn-glycero-3-phosphatidate (n-C14:0) transporter via facilitated diffusion (periplasm) | 2-tetradecanoyl-sn-glycerol 3-phosphate [periplasm] -> 2-tetradecanoyl-sn-glycerol 3-phosphate [cytosol] | several | - | lplT [b2835] | -
2AGPA160tipp: 2-Acyl-sn-glycero-3-phosphatidate (n-C16:0) transporter via facilitated diffusion (periplasm) | 2-hexadecanoyl-sn-glycerol 3-phosphate [periplasm] -> 2-hexadecanoyl-sn-glycerol 3-phosphate [cytosol] | several | - | lplT [b2835] | -
2AGPA180tipp: 2-Acyl-sn-glycero-3-phosphatidate (n-C18:0) transporter via facilitated diffusion (periplasm) | 2-octadecanoyl-sn-glycerol 3-phosphate [periplasm] -> 2-octadecanoyl-sn-glycerol 3-phosphate [cytosol] | several | - | lplT [b2835] | -
2AGPA141tipp: 2-Acyl-sn-glycero-3-phosphatidate (n-C14:1) transporter via facilitated diffusion (periplasm) | 2-tetradec-7-enoyl-sn-glycerol 3-phosphate [periplasm] -> 2-tetradec-7-enoyl-sn-glycerol 3-phosphate [cytosol] | several | - | lplT [b2835] | -
12DGR161tipp: 1,2 diacylglycerol transport via flipping (periplasm to cytoplasm, n-C16:1) | 1,2-Diacyl-sn-glycerol (dihexadec-9-enoyl, n-C16:1) [periplasm] -> 1,2-Diacyl-sn-glycerol (dihexadec-9-enoyl, n-C16:1) [cytosol] | several | - | - | -
12DGR181tipp: 1,2 diacylglycerol transport via flipping (periplasm to cytoplasm, n-C18:1) | 1,2-Diacyl-sn-glycerol (dioctadec-11-enoyl, n-C18:1) [periplasm] -> 1,2-Diacyl-sn-glycerol (dioctadec-11-enoyl, n-C18:1) [cytosol] | several | - | - | -
GTHRDabc2pp: Glutathione export via ABC system (cytoplasm to periplasm) | Reduced glutathione [cytosol] + ATP [cytosol] + H2O [cytosol] -> H+ [cytosol] + ADP [cytosol] + Phosphate [cytosol] + Reduced glutathione [periplasm] | several | - | cydC [b0886] and cydD [b0887] | -
23DAPPAt2pp: 2,3-diaminopropionate transport in via proton symport | H+ [periplasm] + 2,3-diaminopropionate [periplasm] -> H+ [cytosol] + 2,3-diaminopropionate [cytosol] | several | - | - | -
GALCTNt2pp: D-galactonate transport via proton symport (periplasm) | H+ [periplasm] + D-Galactonate [periplasm] -> H+ [cytosol] + D-Galactonate [cytosol] | several | - | dgoT [b3691] | -
DSERt2pp: D-serine transport in via proton symport (periplasm) | H+ [periplasm] + D-Serine [periplasm] -> H+ [cytosol] + D-Serine [cytosol] | several | - | cycA [b4208] | -
PPAt4pp: Na+/Propionate symporter (periplasm) | Sodium [periplasm] + Propionate (n-C3:0) [periplasm] -> Propionate (n-C3:0) [cytosol] + Sodium [cytosol] | several | - | putP [b1015] | -
OROTt2_2pp: Orotate transport via proton symport (2 H) (periplasm) | 2 H+ [periplasm] + Orotate [periplasm] -> 2 H+ [cytosol] + Orotate [cytosol] | several | - | dctA [b3528] | -
MALDt2_2pp: D-Malate transport via proton symport (2 H) (periplasm) | 2 H+ [periplasm] + D-Malate [periplasm] -> 2 H+ [cytosol] + D-Malate [cytosol] | several | - | dctA [b3528] | -
FRULYSt2pp: Fructoselysine transport via proton symport (periplasm) | H+ [periplasm] + Fructoselysine [periplasm] -> H+ [cytosol] + Fructoselysine [cytosol] | several | - | frlA [b3370] | -
PSCLYSt2pp: Psicoselysine transport via proton symport (periplasm) | H+ [periplasm] + Psicoselysine [periplasm] -> H+ [cytosol] + Psicoselysine [cytosol] | several | - | frlA [b3370] | -
BALAt2pp: Beta-alanine transport in via proton symport (periplasm) | H+ [periplasm] + Beta-Alanine [periplasm] -> Beta-Alanine [cytosol] + H+ [cytosol] | several | - | cycA [b4208] | -
DALAt2pp: D-alanine transport in via proton symport (periplasm) | H+ [periplasm] + D-Alanine [periplasm] -> H+ [cytosol] + D-Alanine [cytosol] | several | - | cycA [b4208] | -
GALCTNLt2pp: L-galactonate transport via proton symport (periplasm) | H+ [periplasm] + L-Galactonate [periplasm] -> H+ [cytosol] + L-Galactonate [cytosol] | several | - | lgoT [b4356] | -
THYMt3pp: Thymine transport out via proton antiport (periplasm) | H+ [periplasm] + Thymine [cytosol] -> H+ [cytosol] + Thymine [periplasm] | several | - | - | -
ETHAt2pp: Ethanolamine transport in via proton symport | H+ [periplasm] + Ethanolamine [periplasm] -> H+ [cytosol] + Ethanolamine [cytosol] | several | - | - | -
LALALGLUtpp: L-alanyl-L-glutamate transport in via proton symport (periplasm) | L-alanine-L-glutamate [periplasm] + H+ [periplasm] -> H+ [cytosol] + L-alanine-L-glutamate [cytosol] | several | - | dtpA [b1634] or dtpB [b3496] or dtpC [b4130] or dtpD [b0709] | -
5MTRtpp: 5-Methylthio-D-ribose transport via proton symport (periplasm) | H+ [cytosol] + 5-Methylthio-D-ribose [cytosol] -> 5-Methylthio-D-ribose [periplasm] + H+ [periplasm] | several | - | - | -
LALADGLUtpp: L-alanyl-D-glutamate transport in via proton symport (periplasm) | H+ [periplasm] + L-alanine-D-glutamate [periplasm] -> H+ [cytosol] + L-alanine-D-glutamate [cytosol] | several | - | dtpD [b0709] or dtpA [b1634] or dtpB [b3496] or dtpC [b4130] | -
3HPPtpp: 3-hydroxypropionate transport via proton symport (periplasm) | H+ [cytosol] + 3-Hydroxypropanoate [cytosol] -> H+ [periplasm] + 3-Hydroxypropanoate [periplasm] | several | - | - | -
BTNt2ipp: Biotin transport via proton symport (periplasm) | H+ [periplasm] + Biotin [periplasm] -> H+ [cytosol] + Biotin [cytosol] | several | - | - | -
PYDXtpp: Pyridoxal import | Pyridoxal [periplasm] -> Pyridoxal [cytosol] | several | - | - | -
23DOGULNt4pp: Na+/ 2,3-Dioxo-L-gulonate symport (periplasm) | Sodium [periplasm] + 2,3-Dioxo-L-gulonate [periplasm] -> 2,3-Dioxo-L-gulonate [cytosol] + Sodium [cytosol] | several | - | yiaM [b3577] and yiaO [b3579] and yiaN [b3578] | -
PYDXNtpp: Pyridoxine import | Pyridoxine [periplasm] -> Pyridoxine [cytosol] | several | - | - | -
PYDAMtpp: Pyridoxamine import | Pyridoxamine [periplasm] -> Pyridoxamine [cytosol] | several | - | - | -
AI2tpp: Quorum signal AI-2 exporter | (2R,4S)-2-methyl-2,3,3,4-tetrahydroxytetrahydrofuran [cytosol] -> (2R,4S)-2-methyl-2,3,3,4-tetrahydroxytetrahydrofuran [periplasm] | several | - | tqsA [b1601] | -
Ftpp: F- efflux transport | Fluoride [cytosol] -> Fluoride [periplasm] | several | - | crcB [b0624] | -
DHPStr: 2,3-dihydroxypropane 1-sulfonate transporter | 2,3-Dihydroxypropane-1-sulfonate [cytosol] -> 2,3-Dihydroxypropane-1-sulfonate [periplasm] | several | - | yihP [b3877] | -
SQtr: Sulfoquinovose transporter | Sulphoquinovose [periplasm] -> Sulphoquinovose [cytosol] | several | - | yihO [b3876] | -
SPMDt3pp: Spermidine transport out via proton antiport (periplasm) | H+ [periplasm] + Spermidine [cytosol] -> H+ [cytosol] + Spermidine [periplasm] | several | - | mdtJ [b1600] and mdtI [b1599] | -
CHOLATEtpp: Cholate transport via proton antiport | H+ [periplasm] + Cholate c [cytosol] -> H+ [cytosol] + Cholate c [periplasm] | several | - | mdtM [b4337] | -
CYSItpp: Cystine efflux transport | L Cystine [cytosol] -> L Cystine [periplasm] | several | - | yijE [b3943] | -
FADt: FAD transporter, periplasm | FAD [cytosol] -> FAD [periplasm] | several | - | yeeO [b1985] | -
4HBZt3pp: 4-hydroxybenzoate transport out via antiporter | H+ [periplasm] + 4-Hydroxybenzoate [cytosol] -> H+ [cytosol] + 4-Hydroxybenzoate [periplasm] | several | - | aaeB [b3240] and aaeA [b3241] | -
METt3pp: L-methionine tranport out via proton antiport (periplasm) | H+ [periplasm] + L-Methionine [cytosol] -> H+ [cytosol] + L-Methionine [periplasm] | several | - | leuE [b1798] or yjeH [b4141] | -
PSURItpp: Pseudouridine transport via permease | Pseudouridine [periplasm] -> Pseudouridine [cytosol] | several | - | psuT [b2164] | -
CH4t2pp: Methane Transport(periplasm) | Methane [cytosol] -> Methane [periplasm] | several | - | - | -
METGLCURt2pp: 1-O-methyl-Beta-D-glucuronate transport via proton symport (periplasm) | H+ [periplasm] + 1-O-methyl-Beta-D-glucuronate [periplasm] -> 1-O-methyl-Beta-D-glucuronate [cytosol] + H+ [cytosol] | several | - | uidB [b1616] | -
FMNt: FMN transporter, periplasm | FMN [cytosol] -> FMN [periplasm] | several | - | yeeO [b1985] | -
CUt2pp: Copper transport out via permease (no H+) | Cu+ [cytosol] -> Cu+ [periplasm] | several | - | mscL [b3291] or mscK [b0465] or ynaI [b1330] or ybdG [b0577] or mscM [b4159] or mscS [b2924] or ybiO [b0808] | -
URATEtpp: Uric acid transporter | H+ [periplasm] + Urate [periplasm] -> H+ [cytosol] + Urate [cytosol] | several | - | uacT [b2888] | -
CO2tpp_REV: CO2 transporter via diffusion (periplasm) (reversible) | CO2 [cytosol] -> CO2 [periplasm] | several | - | none (spontaneous) | -
H2Otpp_REV: H2O transport via diffusion (periplasm) (reversible) | H2O [cytosol] -> H2O [periplasm] | several | - | aqpZ [b0875] (can also be spontaneous) | -
SUCCt2_2pp: Succinate transport via proton symport (2 H) (periplasm) | 2 H+ [periplasm] + Succinate [periplasm] -> 2 H+ [cytosol] + Succinate [cytosol] | several | - | dctA [b3528] or satP [b0010] | -
SUCFUMtpp: Succinate:fumarate antiporter (periplasm) | Fumarate [periplasm] + Succinate [cytosol] -> Succinate [periplasm] + Fumarate [cytosol] | several | - | dcuB [b4123] or dcuC [b0621] or dcuA [b4138] | -
SUCFUMtpp_REV: Succinate:fumarate antiporter (periplasm) (reversible) | Succinate [periplasm] + Fumarate [cytosol] -> Fumarate [periplasm] + Succinate [cytosol] | several | - | dcuB [b4123] or dcuC [b0621] or dcuA [b4138] | -
FUMt2_2pp: Fumarate transport via proton symport (2 H) (periplasm) | Fumarate [periplasm] + 2 H+ [periplasm] -> 2 H+ [cytosol] + Fumarate [cytosol] | several | - | dctA [b3528] | -
FUMt1pp_REV: Fumarate transport via diffusion in (periplasm) (reversible) | Fumarate [cytosol] -> Fumarate [periplasm] | several | - | dauA [b1206] | -
FUMt2_3pp: Fumarate transport via proton symport (3 H) (periplasm) | Fumarate [periplasm] + 3 H+ [periplasm] -> 3 H+ [cytosol] + Fumarate [cytosol] | several | - | dcuA [b4138] or dcuB [b4123] or dcuC [b0621] | -
FUMt1pp: Fumarate transport via diffusion in (periplasm) | Fumarate [periplasm] -> Fumarate [cytosol] | several | - | dauA [b1206] | -
TARTRt7pp: Tartrate/succinate antiporter (periplasm) | L-tartrate [periplasm] + Succinate [cytosol] -> L-tartrate [cytosol] + Succinate [periplasm] | several | - | ttdT [b3063] | -
SUCCt2_3pp: Succintate transport via proton symport (3 H) (periplasm) | 3 H+ [periplasm] + Succinate [periplasm] -> 3 H+ [cytosol] + Succinate [cytosol] | several | - | dcuB [b4123] or dcuA [b4138] | -
CITt7pp: Citrate transport via succinate antiport (periplasm) | Citrate [periplasm] + Succinate [cytosol] -> Succinate [periplasm] + Citrate [cytosol] | several | - | citT [b0612] | -
CITt3pp: Citrate transport out via proton antiport (periplasm) | H+ [periplasm] + Citrate [cytosol] -> H+ [cytosol] + Citrate [periplasm] | several | - | - | -
SUCCt1pp: Succinate transport via diffusion in (periplasm) | Succinate [periplasm] -> Succinate [cytosol] | several | - | dauA [b1206] | -
SUCASPtpp: Succinate:aspartate antiporter (periplasm) | L-Aspartate [periplasm] + Succinate [cytosol] -> L-Aspartate [cytosol] + Succinate [periplasm] | several | - | dcuA [b4138] or dcuB [b4123] or dcuC [b0621] | -
SUCASPtpp_REV: Succinate:aspartate antiporter (periplasm) (reversible) | L-Aspartate [cytosol] + Succinate [periplasm] -> L-Aspartate [periplasm] + Succinate [cytosol] | several | - | dcuA [b4138] or dcuB [b4123] or dcuC [b0621] | -
ASPt2pp: L-aspartate transport in via proton symport (periplasm) | H+ [periplasm] + L-Aspartate [periplasm] -> H+ [cytosol] + L-Aspartate [cytosol] | several | - | gltP [b4077] | -
ASPtpp_REV: L-aspartate uptake via facillitated diffusion (reversible) | L-Aspartate [cytosol] -> L-Aspartate [periplasm] | several | - | dauA [b1206] | -
ASPt2_2pp: Aspartate transport via proton symport (2 H) (periplasm) | 2 H+ [periplasm] + L-Aspartate [periplasm] -> 2 H+ [cytosol] + L-Aspartate [cytosol] | several | - | dctA [b3528] | -
ASPt2_3pp: L-asparate transport via proton symport (3 H) (periplasm) | 3 H+ [periplasm] + L-Aspartate [periplasm] -> 3 H+ [cytosol] + L-Aspartate [cytosol] | several | - | dcuA [b4138] or dcuB [b4123] | -
ASPtpp: L-aspartate uptake via facillitated diffusion | L-Aspartate [periplasm] -> L-Aspartate [cytosol] | several | - | dauA [b1206] | -
SUCMALtpp: Succinate:malate antiporter (periplasm) | L-Malate [periplasm] + Succinate [cytosol] -> Succinate [periplasm] + L-Malate [cytosol] | several | - | dcuA [b4138] or dcuB [b4123] or dcuC [b0621] | -
MALt3pp: L-malate transport out via proton antiport (periplasm) | H+ [periplasm] + L-Malate [cytosol] -> H+ [cytosol] + L-Malate [periplasm] | several | - | - | -
MALt2_2pp: Malate transport via proton symport (2 H) (periplasm) | 2 H+ [periplasm] + L-Malate [periplasm] -> 2 H+ [cytosol] + L-Malate [cytosol] | several | - | dctA [b3528] | -
SUCMALtpp_REV: Succinate:malate antiporter (periplasm) (reversible) | Succinate [periplasm] + L-Malate [cytosol] -> L-Malate [periplasm] + Succinate [cytosol] | several | - | dcuA [b4138] or dcuB [b4123] or dcuC [b0621] | -
MALt2_3pp: Malate transport via proton symport (3 H) (periplasm) | 3 H+ [periplasm] + L-Malate [periplasm] -> 3 H+ [cytosol] + L-Malate [cytosol] | several | - | dcuB [b4123] or dcuA [b4138] | -
SUCTARTtpp: Succinate:D-tartrate antiporter (periplasm) | Succinate [cytosol] + D-tartrate [periplasm] -> Succinate [periplasm] + D-tartrate [cytosol] | several | - | dcuB [b4123] | -
TARTRt7pp_REV: Tartrate/succinate antiporter (periplasm) (reversible) | L-tartrate [cytosol] + Succinate [periplasm] -> L-tartrate [periplasm] + Succinate [cytosol] | several | - | ttdT [b3063] | -
SUCCt1pp_REV: Succinate transport via diffusion in (periplasm) (reversible) | Succinate [cytosol] -> Succinate [periplasm] | several | - | dauA [b1206] | -
SUCTARTtpp_REV: Succinate:D-tartrate antiporter (periplasm) (reversible) | Succinate [periplasm] + D-tartrate [cytosol] -> Succinate [cytosol] + D-tartrate [periplasm] | several | - | dcuB [b4123] | -
TARTt2_3pp: D-tartrate transport via proton symport (3 H) (periplasm) | 3 H+ [periplasm] + D-tartrate [periplasm] -> 3 H+ [cytosol] + D-tartrate [cytosol] | several | - | dcuB [b4123] | -
THMDt2pp_copy1: Thymidine transport in via proton symport (periplasm) | H+ [periplasm] + Thymidine [periplasm] -> H+ [cytosol] + Thymidine [cytosol] | several | - | nupG [b2964] or nupC [b2393] | -
THMDt2pp_copy2_REV: Thymidine transport in via proton symport (periplasm) (reversible) | H+ [cytosol] + Thymidine [cytosol] -> H+ [periplasm] + Thymidine [periplasm] | several | - | xapB [b2406] | -
AKGt2rpp: 2-oxoglutarate reversible transport via symport (periplasm) | H+ [periplasm] + 2-Oxoglutarate [periplasm] -> 2-Oxoglutarate [cytosol] + H+ [cytosol] | several | - | kgtP [b2587] | -
AKGt2rpp_REV: 2-oxoglutarate reversible transport via symport (periplasm) (reversible) | 2-Oxoglutarate [cytosol] + H+ [cytosol] -> H+ [periplasm] + 2-Oxoglutarate [periplasm] | several | - | kgtP [b2587] | -
PYRt2rpp: Pyruvate reversible transport via proton symport (periplasm) | Pyruvate [periplasm] + H+ [periplasm] -> H+ [cytosol] + Pyruvate [cytosol] | several | - | - | -
PYRt2rpp_REV: Pyruvate reversible transport via proton symport (periplasm) (reversible) | H+ [cytosol] + Pyruvate [cytosol] -> Pyruvate [periplasm] + H+ [periplasm] | several | - | - | -
THRabcpp: L-threonine transport via ABC system (periplasm) | ATP [cytosol] + L-Threonine [periplasm] + H2O [cytosol] -> L-Threonine [cytosol] + H+ [cytosol] + ADP [cytosol] + Phosphate [cytosol] | several | - | livM [b3456] and livG [b3455] and livJ [b3460] and livH [b3457] and livF [b3454] | -
THRt2pp: L-threonine efflux transport via proton antiport (periplasm) | L-Threonine [cytosol] + H+ [periplasm] -> H+ [cytosol] + L-Threonine [periplasm] | several | - | rhtA [b0813] or rhtC [b3823] | -
THRt4pp: L-threonine  via sodium symport (periplasm) | Sodium [periplasm] + L-Threonine [periplasm] -> L-Threonine [cytosol] + Sodium [cytosol] | several | - | sstT [b3089] | -
THRt2rpp: L-threonine reversible transport via proton symport (periplasm) | H+ [periplasm] + L-Threonine [periplasm] -> L-Threonine [cytosol] + H+ [cytosol] | several | - | tdcC [b3116] | -
XANtpp: Xanthine reversible transport (periplasm) | Xanthine [periplasm] -> Xanthine [cytosol] | several | - | - | -
XANtpp_REV: Xanthine reversible transport (periplasm) (reversible) | Xanthine [cytosol] -> Xanthine [periplasm] | several | - | - | -
XANt2pp: Xanthine transport in via proton symport (periplasm) | H+ [periplasm] + Xanthine [periplasm] -> H+ [cytosol] + Xanthine [cytosol] | several | - | xanQ [b2882] or xanP [b3654] or uacT [b2888] | -
TRPt2rpp: L-tryptophan reversible transport via proton symport (periplasm) | H+ [periplasm] + L-Tryptophan [periplasm] -> H+ [cytosol] + L-Tryptophan [cytosol] | several | - | mtr [b3161] or tnaB [b3709] or aroP [b0112] | -
TRPtipp: L-tryptophan transport out (periplasm) | L-Tryptophan [cytosol] -> L-Tryptophan [periplasm] | several | - | yddG [b1473] | -
TRPt2rpp_REV: L-tryptophan reversible transport via proton symport (periplasm) (reversible) | H+ [cytosol] + L-Tryptophan [cytosol] -> H+ [periplasm] + L-Tryptophan [periplasm] | several | - | mtr [b3161] or tnaB [b3709] or aroP [b0112] | -
TYRt2rpp: L-tyrosine reversible transport via proton symport (periplasm) | L-Tyrosine [periplasm] + H+ [periplasm] -> H+ [cytosol] + L-Tyrosine [cytosol] | several | - | tyrP [b1907] or aroP [b0112] | -
TYRtipp: L-tyrosine transport out (periplasm) | L-Tyrosine [cytosol] -> L-Tyrosine [periplasm] | several | - | yddG [b1473] | -
TYRt2rpp_REV: L-tyrosine reversible transport via proton symport (periplasm) (reversible) | H+ [cytosol] + L-Tyrosine [cytosol] -> L-Tyrosine [periplasm] + H+ [periplasm] | several | - | tyrP [b1907] or aroP [b0112] | -
URIt2pp_copy1: Uridine transport in via proton symport (periplasm) | Uridine [periplasm] + H+ [periplasm] -> H+ [cytosol] + Uridine [cytosol] | several | - | nupG [b2964] or nupC [b2393] | -
URIt2pp_copy2_REV: Uridine transport in via proton symport (periplasm) (reversible) | H+ [cytosol] + Uridine [cytosol] -> Uridine [periplasm] + H+ [periplasm] | several | - | xapB [b2406] | -
VALabcpp: L-valine transport via ABC system (periplasm) | L-Valine [periplasm] + ATP [cytosol] + H2O [cytosol] -> H+ [cytosol] + ADP [cytosol] + Phosphate [cytosol] + L-Valine [cytosol] | several | - | livH [b3457] and livM [b3456] and livJ [b3460] and livG [b3455] and livF [b3454] | -